One subsystem of Model Exported from COBRA Toolbox (emilpaulitz/PCM), a genome-scale metabolic model of an organism or community that the file does not name: 3 reactions and 10 genes.

- L-Ornithine + Carbamoyl phosphate <=> Orthophosphate + L-Citrulline in the chloroplast. Carbamoyl-phosphate:L-ornithine carbamoyltransferase (EC 2.1.3.3), encoded by LOC117906598.
- H2O, water + 2 Adenosine 5-triphosphate + Glutamine + Bicarbonate => 2 Adenosine 5-diphosphate + Orthophosphate + Glutamate + 2 H+, proton + Carbamoyl phosphate in the chloroplast. CBP synthase (EC 6.3.5.5), encoded by lcl_NC_048436.1_prot_XP_034688002.1_1509 and lcl_NC_048434.1_prot_XP_034683411.1_1957.
- Adenosine 5-triphosphate + Ammonia + Glutamate => Adenosine 5-diphosphate + Orthophosphate + Glutamine + H+, proton in the chloroplast. Gln synthetase (EC 6.3.1.2), encoded by LOC117914773 or LOC117917670 or lcl_NC_048431.1_prot_XP_034691755.1_347 or lcl_NC_048435.1_prot_XP_034686127.1_585 or lcl_NC_048437.1_prot_XP_034689910.1_2665 or lcl_NC_048444.1_prot_XP_034707480.1_1403 or lcl_NC_048447.1_prot_XP_034673482.1_1590.

Subsystem: MetaCyc:ornithine-citrulline shuttle